Folate biosynthesis - Yersinia pestis D106004
KEGG pathway ypd00790
Organism: Yersinia pestis D106004 (Prokaryotes > Bacteria > Enterobacteria > Yersinia)
Derived from the reference map by orthology, which does not show that the pathway is active here.
Class: Metabolism > Metabolism of cofactors and vitamins

## Tetrahydrofolate biosynthesis, GTP => THF (module M00126, complete in this genome)
(1) GTP => Formamidopyrimidine nucleoside triphosphate. GTP + H2O <=> Formamidopyrimidine nucleoside triphosphate (R00428, EC 3.5.4.16). Catalysed by GTP cyclohydrolase IA: folE (YPD4_1338).
(2) Formamidopyrimidine nucleoside triphosphate => 2,5-Diaminopyrimidine nucleoside triphosphate. Formamidopyrimidine nucleoside triphosphate + H2O <=> 2,5-Diaminopyrimidine nucleoside triphosphate + Formate (R05046, EC 3.5.4.16). Catalysed by GTP cyclohydrolase IA: folE.
(3) 2,5-Diaminopyrimidine nucleoside triphosphate <=> 2,5-Diamino-6-(5'-triphosphoryl-3',4'-trihydroxy-2'-oxopentyl)-amino-4-oxopyrimidine (R05048, EC 3.5.4.16). Catalysed by GTP cyclohydrolase IA: folE.
(4) 2,5-Diamino-6-(5'-triphosphoryl-3',4'-trihydroxy-2'-oxopentyl)-amino-4-oxopyrimidine => 7,8-Dihydroneopterin 3'-triphosphate. 7,8-Dihydroneopterin 3'-triphosphate + H2O <=> 2,5-Diamino-6-(5'-triphosphoryl-3',4'-trihydroxy-2'-oxopentyl)-amino-4-oxopyrimidine (R04639, EC 3.5.4.16). Catalysed by GTP cyclohydrolase IA: folE.
(5) 7,8-Dihydroneopterin 3'-triphosphate => Dihydroneopterin phosphate. 7,8-Dihydroneopterin 3'-triphosphate + H2O <=> Dihydroneopterin phosphate + Diphosphate (R04638, EC 3.6.1.67). Catalysed by dihydroneopterin triphosphate diphosphatase: ntpA (YPD4_1814).
(6) Dihydroneopterin phosphate => 7,8-Dihydroneopterin. Reaction R04621. No gene is listed for this step.
  Alternative to steps 5-6: 7,8-Dihydroneopterin 3'-triphosphate => 7,8-Dihydroneopterin. 7,8-Dihydroneopterin 3'-triphosphate + 3 H2O <=> 7,8-Dihydroneopterin + 3 Orthophosphate (R04620, EC 3.1.3.1). Catalysed by alkaline phosphatase: phoA (YPD4_2012).
(7) 7,8-Dihydroneopterin => 6-(Hydroxymethyl)-7,8-dihydropterin. 7,8-Dihydroneopterin <=> Glycolaldehyde + 6-(Hydroxymethyl)-7,8-dihydropterin (R03504, EC 4.1.2.25). Catalysed by 7,8-dihydroneopterin aldolase/epimerase/oxygenase: folB (YPD4_0560).
(8) 6-(Hydroxymethyl)-7,8-dihydropterin => 6-Hydroxymethyl-7,8-dihydropterin diphosphate. ATP + 6-(Hydroxymethyl)-7,8-dihydropterin <=> AMP + 6-Hydroxymethyl-7,8-dihydropterin diphosphate (R03503, EC 2.7.6.3). Catalysed by 2-amino-4-hydroxy-6-hydroxymethyldihydropteridine diphosphokinase: folK (YPD4_2984).
(9) From the product of step 7: 6-(Hydroxymethyl)-7,8-dihydropterin => Dihydropteroate. 6-(Hydroxymethyl)-7,8-dihydropterin + 4-Aminobenzoate <=> Dihydropteroate + H2O (R03066, EC 2.5.1.15). Catalysed by dihydropteroate synthase: folP (YPD4_3250).
(10) From the product of step 8: 6-Hydroxymethyl-7,8-dihydropterin diphosphate => Dihydropteroate. 6-Hydroxymethyl-7,8-dihydropterin diphosphate + 4-Aminobenzoate <=> Diphosphate + Dihydropteroate (R03067, EC 2.5.1.15). Catalysed by dihydropteroate synthase: folP.
(11) Dihydropteroate => Dihydrofolate. ATP + Dihydropteroate + L-Glutamate <=> ADP + Orthophosphate + Dihydrofolate (R02237, EC 6.3.2.12, 6.3.2.17). Catalysed by dihydrofolate synthase / folylpolyglutamate synthase: folC (YPD4_2521).
(12) Dihydrofolate <=> Tetrahydrofolate. Tetrahydrofolate + NAD+ <=> Dihydrofolate + NADH + H+ (R00936, EC 1.5.1.3). Catalysed by dihydrofolate reductase: folA (YPD4_0424). Alternatively: Tetrahydrofolate + NADP+ <=> Dihydrofolate + NADPH + H+ (R00939, EC 1.5.1.3). Catalysed by dihydrofolate reductase: folA.

## PreQ1 biosynthesis, GTP => 7-Aminomethyl-7-deazaguanine (module M00988, complete in this genome)
(1) GTP => Formamidopyrimidine nucleoside triphosphate. Reaction R00428 (folE), as in step 1 of module M00126.
(2) Formamidopyrimidine nucleoside triphosphate => 2,5-Diaminopyrimidine nucleoside triphosphate. Reaction R05046 (folE), as in step 2 of module M00126.
(3) 2,5-Diaminopyrimidine nucleoside triphosphate => 2,5-Diamino-6-(5'-triphosphoryl-3',4'-trihydroxy-2'-oxopentyl)-amino-4-oxopyrimidine. Reaction R05048 (folE), as in step 3 of module M00126.
(4) 2,5-Diamino-6-(5'-triphosphoryl-3',4'-trihydroxy-2'-oxopentyl)-amino-4-oxopyrimidine => 7,8-Dihydroneopterin 3'-triphosphate. Reaction R04639 (folE), as in step 4 of module M00126.
(5) 7,8-Dihydroneopterin 3'-triphosphate => 6-Carboxy-5,6,7,8-tetrahydropterin. 7,8-Dihydroneopterin 3'-triphosphate + H2O <=> 6-Carboxy-5,6,7,8-tetrahydropterin + Acetaldehyde + Triphosphate (R09959, EC 4.1.2.50). Catalysed by 6-pyruvoyltetrahydropterin/6-carboxytetrahydropterin synthase: YPD4_2957.
(6) 6-Carboxy-5,6,7,8-tetrahydropterin => 7-Carboxy-7-carbaguanine. 6-Carboxy-5,6,7,8-tetrahydropterin <=> 7-Carboxy-7-carbaguanine + Ammonia (R10002, EC 4.3.99.3). Catalysed by 7-carboxy-7-deazaguanine synthase: YPD4_2958.
(7) 7-Carboxy-7-carbaguanine => 7-Cyano-7-carbaguanine. 2 ATP + Ammonia + 7-Carboxy-7-carbaguanine <=> 2 AMP + 2 Diphosphate + 7-Cyano-7-carbaguanine (R09978, EC 6.3.4.20). Catalysed by 7-cyano-7-deazaguanine synthase: YPD4_2761.
(8) 7-Cyano-7-carbaguanine => 7-Aminomethyl-7-carbaguanine. 7-Aminomethyl-7-carbaguanine + 2 NADP+ <=> 7-Cyano-7-carbaguanine + 2 NADPH + 2 H+ (R07605, EC 1.7.1.13). Catalysed by 7-cyano-7-deazaguanine reductase: YPD4_0899.

## Molybdenum cofactor biosynthesis, GTP => molybdenum cofactor (module M00880, complete in this genome)
(1) GTP => (8S)-3',8-Cyclo-7,8-dihydroguanosine 5'-triphosphate. GTP + S-Adenosyl-L-methionine + Reduced acceptor <=> (8S)-3',8-Cyclo-7,8-dihydroguanosine 5'-triphosphate + 5'-Deoxyadenosine + L-Methionine + Acceptor (R09394, EC 4.1.99.22). Catalysed by GTP 3',8-cyclase: moaA (YPD4_1009).
(2) (8S)-3',8-Cyclo-7,8-dihydroguanosine 5'-triphosphate => Precursor Z. (8S)-3',8-Cyclo-7,8-dihydroguanosine 5'-triphosphate + H2O <=> Precursor Z + Diphosphate (R11372, EC 4.6.1.17). Catalysed by cyclic pyranopterin monophosphate synthase: moaC (YPD4_1010).
(3) Precursor Z => Molybdopterin. Precursor Z + 2 Thiocarboxy-[sulfur-carrier protein] <=> Molybdopterin + 2 Sulfur-carrier protein (R09395, EC 2.8.1.12). Catalysed by molybdopterin synthase catalytic subunit: moaE (YPD4_1011).
(4) Molybdopterin => Adenylated molybdopterin. ATP + Molybdopterin <=> Diphosphate + Adenylated molybdopterin (R09726, EC 2.7.7.75). Catalysed by molybdopterin adenylyltransferase: mogA (YPD4_0404).
(5) Adenylated molybdopterin => Molybdoenzyme molybdenum cofactor. Adenylated molybdopterin + Molybdate <=> Molybdoenzyme molybdenum cofactor + AMP + H2O (R09735, EC 2.10.1.1). Catalysed by molybdopterin molybdotransferase: moeA (YPD4_1329).

## Further reactions
  GTP => 2,5-Diamino-6-(5-phospho-D-ribosylamino)pyrimidin-4(3H)-one. GTP + 4 H2O <=> Formate + 2,5-Diamino-6-(5-phospho-D-ribosylamino)pyrimidin-4(3H)-one + 2 Orthophosphate (R00425, EC 3.5.4.25). Catalysed by GTP cyclohydrolase II: ribA (YPD4_1953).
  7,8-Dihydroneopterin 3'-triphosphate => 6-Pyruvoyltetrahydropterin. 7,8-Dihydroneopterin 3'-triphosphate <=> 6-Pyruvoyltetrahydropterin + Triphosphate (R04286, EC 4.2.3.12). Catalysed by 6-pyruvoyltetrahydropterin/6-carboxytetrahydropterin synthase: YPD4_2957.
  7,8-Dihydroneopterin => 7,8-Dihydroxanthopterin. 7,8-Dihydroneopterin + Oxygen <=> 7,8-Dihydroxanthopterin + Formate + Glycolaldehyde (R11037, EC 1.13.11.81). Catalysed by 7,8-dihydroneopterin aldolase/epimerase/oxygenase: folB.
  7,8-Dihydroneopterin <=> 7,8-Dihydromonapterin (R11073, EC 5.1.99.8). Catalysed by 7,8-dihydroneopterin aldolase/epimerase/oxygenase: folB.
  Dihydrofolate <=> Folate. Dihydrofolate + NAD+ <=> Folate + NADH + H+ (R02235, EC 1.5.1.3). Catalysed by dihydrofolate reductase: folA.
  Folate => Tetrahydrofolate. Tetrahydrofolate + 2 NAD+ <=> Folate + 2 NADH + 2 H+ (R00937, EC 1.5.1.3). Catalysed by dihydrofolate reductase: folA.
  Tetrahydrofolate <=> THF-L-glutamate. ATP + Tetrahydrofolate + L-Glutamate <=> ADP + Orthophosphate + THF-L-glutamate (R00942, EC 6.3.2.17). Catalysed by dihydrofolate synthase / folylpolyglutamate synthase: folC.
  Folate => Tetrahydrofolate. Tetrahydrofolate + 2 NADP+ <=> Folate + 2 NADPH + 2 H+ (R00940, EC 1.5.1.3). Catalysed by dihydrofolate reductase: folA.
  Dihydrofolate <=> Folate. Dihydrofolate + NADP+ <=> Folate + NADPH + H+ (R02236, EC 1.5.1.3). Catalysed by dihydrofolate reductase: folA.
  7,8-Dihydrobiopterin => Tetrahydrobiopterin. Tetrahydrobiopterin + NADP+ <=> 7,8-Dihydrobiopterin + NADPH + H+ (R11765, EC 1.5.1.3). Catalysed by dihydrofolate reductase: folA.
  Molybdoenzyme molybdenum cofactor => Guanylyl molybdenum cofactor. Molybdoenzyme molybdenum cofactor + GTP <=> Guanylyl molybdenum cofactor + Diphosphate (R11581, EC 2.7.7.77). Catalysed by molybdenum cofactor guanylyltransferase: YPD4_0013.
  Chorismate => 4-Amino-4-deoxychorismate. Chorismate + L-Glutamine <=> 4-Amino-4-deoxychorismate + L-Glutamate (R01716, EC 2.6.1.85). Catalysed by para-aminobenzoate synthetase component II: pabA (YPD4_0150); para-aminobenzoate synthetase component I: YPD4_1571.
  4-Amino-4-deoxychorismate => 4-Aminobenzoate. 4-Amino-4-deoxychorismate <=> 4-Aminobenzoate + Pyruvate (R05553, EC 4.1.3.38). Catalysed by 4-amino-4-deoxychorismate lyase: YPD4_2127.
  THF-polyglutamate <=> THF-polyglutamate. ATP + THF-polyglutamate(n) + L-Glutamate <=> ADP + Orthophosphate + THF-polyglutamate(n+1) (R04241, EC 6.3.2.17). Catalysed by dihydrofolate synthase / folylpolyglutamate synthase: folC.

## Modules complete in this genome
  Tetrahydrofolate biosynthesis, GTP => THF (M00126)
  Molybdenum cofactor biosynthesis, GTP => molybdenum cofactor (M00880)
  PreQ1 biosynthesis, GTP => 7-Aminomethyl-7-deazaguanine (M00988)
